LC1_DRAFT (liandut/iAL1080_ModelQCer): Alternate Carbon and Nitrogen source, D Amino acids Metabolism
Organism: an organism or community that the file does not name
3 reactions and 1 gene.
The model file names no subsystems; reactions are grouped by the subsystem or pathway that their identifiers have in BiGG, VMH, KEGG or MetaCyc, so a group may be only a fragment of its pathway.

1. D Amino acid dehydrogenase  pro D (DAAD7)
   Flavin adenine dinucleotide oxidized + D-Proline => 1-Pyrroline-2-carboxylate + Flavin adenine dinucleotide reduced  (cytosol)

2. Delta1 piperideine 2 carboxylate reductase (1P2CBXLR)
   1-Pyrroline-2-carboxylate + 2 H+ + Nicotinamide adenine dinucleotide phosphate - reduced => Nicotinamide adenine dinucleotide phosphate + L-Proline  (cytosol)
   Genes: EHJ93387_1

3. Cysteine racemase (DLCYSR)
   L-Cysteine <=> D-Cysteine  (cytosol)